Organism: Bos taurus
Category: Metabolic
Propagated by homology from PW040103

## Description
A triglyceride (TG, triacylglycerol, TAG, or triacylglyceride) is an ester derived from glycerol and three fatty acids. Triglycerides are the main constituents of body fat in humans and other animals, as well as vegetable fat. They are also present in the blood to enable the bidirectional transference of adipose fat and blood glucose from the liver, and are a major component of human skin oils. (Wikipedia) De novo biosynthesis of triglycerides is also known as the phosphatidic acid pathway, and it is mainly associated with the liver and adipose tissue. All membrane-localized enzymes are coloured dark green in the image. First, dihydroxyacetone phosphate (or glycerone phosphate) from glycolysis is used by the cytosolic enzyme glycerol-3-phosphate dehydrogenase [NAD(+)] to synthesize sn-glycerol 3-phosphate. Second, the mitochondrial outer membrane enzyme glycerol-3-phosphate acyltransferase esterifies an acyl-group to the sn-1 position of sn-glycerol 3-phosphate to form 1-acyl-sn-glycerol 3-phosphate (lysophosphatidic acid or LPA). The next three steps are localized to the endoplasmic reticulum membrane. The enzyme 1-acyl-sn-glycerol-3-phosphate acyltransferase converts LPA into phosphatidic acid (1,2-diacyl-sn-glycerol 3-phosphate) by esterifying an acyl-group to the sn-2 position of the glycerol backbone. Next, magnesium-dependent phosphatidate phosphatase catalyzes the conversion of phosphatidic acid into diacylglycerol. Last, the enzyme diacylglycerol O-acyltransferase synthesizes triacylglycerol from diacylglycerol and a fatty acyl-CoA.

## Proteins
Glycerol-3-phosphate dehydrogenase [NAD(+)], cytoplasmic (GPD1, Q5EA88)

## Metabolites
Anteisoheneicosanoyl-CoA; Anteisopentacosanoyl-CoA; Coenzyme A; Decanoyl-CoA; DG(a-25:0/a-21:0/0:0); Dihydroxyacetone phosphate; Glycerol 3-phosphate; Hydrogen Ion; LysoPA(a-25:0/0:0); NAD; NADH; PA(a-25:0/a-21:0); Phosphate; TG(a-25:0/a-21:0/10:0); Water

## Reactions among these elements
1. Dihydroxyacetone phosphate + NADH => Glycerol 3-phosphate + NAD; catalysed by Glycerol-3-phosphate dehydrogenase [NAD(+)], cytoplasmic (GPD1)
2. Anteisopentacosanoyl-CoA + Glycerol 3-phosphate => Coenzyme A + LysoPA(a-25:0/0:0); catalysed by Glycerol-3-phosphate acyltransferase (GNPAT)
3. LysoPA(a-25:0/0:0) + Anteisoheneicosanoyl-CoA => Coenzyme A + PA(a-25:0/a-21:0); catalysed by 1-Acyl-sn-glycerol-3-phosphate acyltransferase
4. PA(a-25:0/a-21:0) + Water => DG(a-25:0/a-21:0/0:0) + Phosphate; catalysed by Phosphatidate phosphatase
5. DG(a-25:0/a-21:0/0:0) + Decanoyl-CoA => TG(a-25:0/a-21:0/10:0) + Coenzyme A; catalysed by Diacylglycerol O-acyltransferase

Pathway: De Novo Triacylglycerol Biosynthesis TG(a-25:0/a-21:0/10:0) (PW164973)